Estrogen metabolism in Homo sapiens
Subsystem of blankName (saracardoso/Metabolic_Models), a genome-scale metabolic model of Homo sapiens. It holds 62 reactions and 71 genes.

1. MAR02029, EC 1.14.14.1
   2 H+ + O2 + testosterone → 19-hydroxytestosterone + H2O  (cytosol)
   Genes: CYP3A43 or CYP2D6 or CYP3A5 or CYP2C18 or CYP2E1 or CYP2J2 or CYP19A1 or CYP1B1 or CYP2C9 or CYP2C8 or CYP1A1 or CYP1A2 or CYP4B1 or CYP2U1 or CYP3A4 or CYP3A7 or CYP2C19 or CYP2S1 or CYP4F11 or CYP4Z1 or CYP4F12 or CYP4X1 or CYP4F8 or CYP2B6 or CYP2F1 or CYP2A13 or CYP2A7 or CYP2A6 or CYP3A7-CYP3A51P Closed in the default model.

2. MAR02030, EC 1.14.14.1
   19-hydroxytestosterone + 2 H+ + O2 → 19-oxo-testosterone + 2 H2O  (cytosol)
   Genes: CYP3A43 or CYP2D6 or CYP3A5 or CYP2C18 or CYP2E1 or CYP2J2 or CYP19A1 or CYP1B1 or CYP2C9 or CYP2C8 or CYP1A1 or CYP1A2 or CYP4B1 or CYP2U1 or CYP3A4 or CYP3A7 or CYP2C19 or CYP2S1 or CYP4F11 or CYP4Z1 or CYP4F12 or CYP4X1 or CYP4F8 or CYP2B6 or CYP2F1 or CYP2A13 or CYP2A7 or CYP2A6 or CYP3A7-CYP3A51P Closed in the default model.

3. MAR02031, EC 1.14.14.1
   19-oxo-testosterone + NADPH + O2 → estradiol-17beta + formate + H2O + NADP+  (cytosol)
   Genes: CYP3A43 or CYP2D6 or CYP3A5 or CYP2C18 or CYP2E1 or CYP2J2 or CYP19A1 or CYP1B1 or CYP2C9 or CYP2C8 or CYP1A1 or CYP1A2 or CYP4B1 or CYP2U1 or CYP3A4 or CYP3A7 or CYP2C19 or CYP2S1 or CYP4F11 or CYP4Z1 or CYP4F12 or CYP4X1 or CYP4F8 or CYP2B6 or CYP2F1 or CYP2A13 or CYP2A7 or CYP2A6 or CYP3A7-CYP3A51P Closed in the default model.

4. MAR02042, EC 1.14.14.1
   estradiol-17beta + H+ + NADPH + O2 → 2-hydroxyestradiol-17beta + H2O + NADP+  (cytosol)
   Genes: CYP3A43 or CYP2D6 or CYP3A5 or CYP2C18 or CYP2E1 or CYP2J2 or CYP19A1 or CYP1B1 or CYP2C9 or CYP2C8 or CYP1A1 or CYP1A2 or CYP4B1 or CYP2U1 or CYP3A4 or CYP3A7 or CYP2C19 or CYP2S1 or CYP4F11 or CYP4Z1 or CYP4F12 or CYP4X1 or CYP4F8 or CYP2B6 or CYP2F1 or CYP2A13 or CYP2A7 or CYP2A6
   Evidence: PMID 9380738

5. MAR02044, EC 2.1.1.6
   2-hydroxy-3-methoxy-17beta-estradiol + H+ + SAH ⇌ 2-hydroxyestradiol-17beta + SAM  (cytosol)
   Genes: COMT or LRRC51 or TOMT
   Evidence: PMID 9380738, 11559542, 9380738, 11559542, 11559542, 9380738, 9380738, 11559542

6. MAR02045, EC 2.1.1.6
   2-hydroxyestradiol-17beta + SAM ⇌ 2-methoxyestradiol-17beta + H+ + SAH  (cytosol)
   Genes: COMT or LRRC51 or TOMT
   Evidence: PMID 11559542

7. MAR02099, EC 1.11.1.7, 1.11.1.8, 1.11.2.2
   17beta-estradiol-2,3-semiquinone + 2 H2O ⇌ 2-hydroxyestradiol-17beta + H+ + H2O2  (cytosol)
   Genes: MPO or TPO or PRDX6 or EPX or LPO

8. MAR02046, EC 1.14.13.67
   estradiol-17beta + H+ + NADPH + O2 → 4-hydroxy-17beta-estradiol + H2O + NADP+  (cytosol)
   Genes: CYP3A4
   Evidence: PMID 1449532, 9380738, 9380738, 1449532, 1449532, 9380738, 9380738, 1449532 Closed in the default model.

9. MAR02048, EC 2.1.1.6
   4-hydroxy-17beta-estradiol + SAM ⇌ 4-methoxy-17beta-estradiol + H+ + SAH  (cytosol)
   Genes: COMT or LRRC51 or TOMT
   Evidence: PMID 9380738, 11559542, 11559542, 11559542, 11559542, 9380738, 9380738, 9380738

10. MAR02088, EC 1.11.1.7, 1.11.1.8, 1.11.2.2
   17beta-estradiol-3,4-semiquinone + 2 H2O ⇌ 4-hydroxy-17beta-estradiol + H2O2  (cytosol)
   Genes: MPO or TPO or PRDX6 or EPX or LPO

11. MAR02032, EC 1.14.14.1
   4-androstene-3,17-dione + 2 H+ + O2 → 19-hydroxyandrostenedione + H2O  (cytosol)
   Genes: CYP3A43 or CYP2D6 or CYP3A5 or CYP2C18 or CYP2E1 or CYP2J2 or CYP19A1 or CYP1B1 or CYP2C9 or CYP2C8 or CYP1A1 or CYP1A2 or CYP4B1 or CYP2U1 or CYP3A4 or CYP3A7 or CYP2C19 or CYP2S1 or CYP4F11 or CYP4Z1 or CYP4F12 or CYP4X1 or CYP4F8 or CYP2B6 or CYP2F1 or CYP2A13 or CYP2A7 or CYP2A6 or CYP3A7-CYP3A51P Closed in the default model.

12. MAR02033, EC 1.14.14.1
   19-hydroxyandrostenedione + 2 H+ + O2 → 19-oxoandrostenedione + 2 H2O  (cytosol)
   Genes: CYP3A43 or CYP2D6 or CYP3A5 or CYP2C18 or CYP2E1 or CYP2J2 or CYP19A1 or CYP1B1 or CYP2C9 or CYP2C8 or CYP1A1 or CYP1A2 or CYP4B1 or CYP2U1 or CYP3A4 or CYP3A7 or CYP2C19 or CYP2S1 or CYP4F11 or CYP4Z1 or CYP4F12 or CYP4X1 or CYP4F8 or CYP2B6 or CYP2F1 or CYP2A13 or CYP2A7 or CYP2A6 or CYP3A7-CYP3A51P Closed in the default model.

13. MAR02034, EC 1.14.14.1
   19-oxoandrostenedione + NADPH + O2 → estrone + formate + H2O + NADP+  (cytosol)
   Genes: CYP3A43 or CYP2D6 or CYP3A5 or CYP2C18 or CYP2E1 or CYP2J2 or CYP19A1 or CYP1B1 or CYP2C9 or CYP2C8 or CYP1A1 or CYP1A2 or CYP4B1 or CYP2U1 or CYP3A4 or CYP3A7 or CYP2C19 or CYP2S1 or CYP4F11 or CYP4Z1 or CYP4F12 or CYP4X1 or CYP4F8 or CYP2B6 or CYP2F1 or CYP2A13 or CYP2A7 or CYP2A6 or CYP3A7-CYP3A51P Closed in the default model.

14. MAR02036, EC 1.1.1.62
   estrone + H+ + NADPH → estradiol-17beta + NADP+  (cytosol)
   Genes: HSD17B6 or HSD17B2 or HSD17B1 or HSD17B7 or HSD17B12 or HSD17B11 or HSD17B8
   Evidence: PMID 19027824 Closed in the default model.

15. MAR02037, EC 2.8.2.4
   estrone + PAPS → estrone 3-sulfate + H+ + PAP  (cytosol)
   Genes: SULT1E1 or SULT1A1 or SULT1A3

16. MAR02038, EC 3.1.6.1, 3.1.6.2
   estrone 3-sulfate + H2O → estrone + H+ + sulfate  (cytosol)
   Genes: ARSD or STS or ARSL

17. MAR02049, EC 1.14.13.67
   estrone + H+ + NADPH + O2 → 4-hydroxyestrone + H2O + NADP+  (cytosol)
   Genes: CYP3A4
   Evidence: PMID 9380738, 1449532, 9380738, 9380738, 9380738, 1449532, 1449532, 1449532

18. MAR02052, EC 2.1.1.6
   4-hydroxyestrone + SAM ⇌ 4-methoxyestrone + H+ + SAH  (cytosol)
   Genes: COMT or LRRC51 or TOMT
   Evidence: PMID 9380738, 11559542, 11559542, 11559542, 9380738, 11559542, 9380738, 9380738

19. MAR02076, EC 1.11.1.7, 1.11.1.8, 1.11.2.2
   4-hydroxyestrone + H+ + H2O2 ⇌ estrone-3,4-semiquinone + 2 H2O  (cytosol)
   Genes: MPO or TPO or PRDX6 or EPX or LPO

20. MAR02079
   estrone-3,4-semiquinone + O2 → estrone-3,4-quinone + H+ + O2-  (cytosol)
   Evidence: PMID 9380738, 9380738, 9380738

21. MAR02083, EC 2.5.1.18
   4-hydroxyestrone-2-S-glutathione ⇌ estrone-3,4-quinone + GSH  (cytosol)
   Genes: MGST1 or GSTO2 or GSTP1 or MGST2 or GSTT2 or GSTZ1 or GSTT2B or GSTM1 or GSTM5 or GSTM3 or MGST3 or GSTO1 or HPGDS or GSTM4 or GSTA4 or GSTA3 or GSTA5 or GSTK1 or GSTM2 or GSTA1 or GSTA2
   Evidence: PMID 9380738, 12119004, 12119004, 12119004, 9380738, 12119004, 9380738, 9380738

22. MAR02068, EC 2.5.1.18
   2-hydroxyestrone-1-S-glutathione ⇌ estrone-2,3-quinone + GSH  (cytosol)
   Genes: MGST1 or GSTO2 or GSTP1 or MGST2 or GSTT2 or GSTZ1 or GSTT2B or GSTM1 or GSTM5 or GSTM3 or MGST3 or GSTO1 or HPGDS or GSTM4 or GSTA4 or GSTA3 or GSTA5 or GSTK1 or GSTM2 or GSTA1 or GSTA2
   Evidence: PMID 9380738, 12119004, 12119004, 12119004, 12119004, 9380738, 9380738, 9380738

23. MAR02072, EC 2.5.1.18
   2-hydroxyestrone-4-S-glutathione ⇌ estrone-2,3-quinone + GSH  (cytosol)
   Genes: MGST1 or GSTO2 or GSTP1 or MGST2 or GSTT2 or GSTZ1 or GSTT2B or GSTM1 or GSTM5 or GSTM3 or MGST3 or GSTO1 or HPGDS or GSTM4 or GSTA4 or GSTA3 or GSTA5 or GSTK1 or GSTM2 or GSTA1 or GSTA2
   Evidence: PMID 9380738

24. MAR02095, EC 2.5.1.18
   17beta-estradiol-3,4-quinone + GSH ⇌ 4-hydroxy-17beta-estradiol-2-S-glutathione  (cytosol)
   Genes: MGST1 or GSTO2 or GSTP1 or MGST2 or GSTT2 or GSTZ1 or GSTT2B or GSTM1 or GSTM5 or GSTM3 or MGST3 or GSTO1 or HPGDS or GSTM4 or GSTA4 or GSTA3 or GSTA5 or GSTK1 or GSTM2 or GSTA1 or GSTA2
   Evidence: PMID 12119004, 9380738, 9380738, 12119004, 9380738, 12119004, 9380738, 12119004

25. MAR02106, EC 2.5.1.18
   17beta-estradiol-2,3-quinone + GSH ⇌ 2-hydroxy-17beta-estradiol-4-S-glutathione  (cytosol)
   Genes: MGST1 or GSTO2 or GSTP1 or MGST2 or GSTT2 or GSTZ1 or GSTT2B or GSTM1 or GSTM5 or GSTM3 or MGST3 or GSTO1 or HPGDS or GSTM4 or GSTA4 or GSTA3 or GSTA5 or GSTK1 or GSTM2 or GSTA1 or GSTA2
   Evidence: PMID 9705753

26. MAR02110, EC 2.5.1.18
   17beta-estradiol-2,3-quinone + GSH ⇌ 2-hydroxy-17beta-estradiol-1-S-glutathione  (cytosol)
   Genes: MGST1 or GSTO2 or GSTP1 or MGST2 or GSTT2 or GSTZ1 or GSTT2B or GSTM1 or GSTM5 or GSTM3 or MGST3 or GSTO1 or HPGDS or GSTM4 or GSTA4 or GSTA3 or GSTA5 or GSTK1 or GSTM2 or GSTA1 or GSTA2
   Evidence: PMID 9380738

27. MAR02053, EC 1.14.14.1
   estrone + H+ + NADPH + O2 → 16alpha-hydroxyestrone + H2O + NADP+  (cytosol)
   Genes: CYP3A43 or CYP2D6 or CYP3A5 or CYP2C18 or CYP2E1 or CYP2J2 or CYP19A1 or CYP1B1 or CYP2C9 or CYP2C8 or CYP1A1 or CYP1A2 or CYP4B1 or CYP2U1 or CYP3A4 or CYP3A7 or CYP2C19 or CYP2S1 or CYP4F11 or CYP4Z1 or CYP4F12 or CYP4X1 or CYP4F8 or CYP2B6 or CYP2F1 or CYP2A13 or CYP2A7 or CYP2A6
   Evidence: PMID 12038704, 10337002 Closed in the default model.

28. MAR02055, EC 1.14.13.67
   estrone + H+ + NADPH + O2 → 2-hydroxyestrone + H2O + NADP+  (cytosol)
   Genes: CYP3A4
   Evidence: PMID 9380738, 1449532, 9380738, 1449532, 9380738, 1449532, 9380738, 1449532

29. MAR02058, EC 2.1.1.6
   2-hydroxyestrone + SAM ⇌ 2-methoxyestrone + H+ + SAH  (cytosol)
   Genes: COMT or LRRC51 or TOMT
   Evidence: PMID 11559542, 9380738, 11559542, 9380738, 9380738, 11559542, 11559542, 9380738

30. MAR02060, EC 2.1.1.6
   2-hydroxy-3-methoxyestrone + H+ + SAH ⇌ 2-hydroxyestrone + SAM  (cytosol)
   Genes: COMT or LRRC51 or TOMT
   Evidence: PMID 9380738, 9380738, 11559542, 11559542, 9380738, 9380738, 11559542, 11559542

31. MAR02061, EC 1.11.1.7, 1.11.1.8, 1.11.2.2
   2-hydroxyestrone + H+ + H2O2 ⇌ estrone-2,3-semiquinone + 2 H2O  (cytosol)
   Genes: MPO or TPO or PRDX6 or EPX or LPO

32. MAR02064
   estrone-2,3-semiquinone + O2 → estrone-2,3-quinone + H+ + O2-  (cytosol)
   Evidence: PMID 9380738, 9380738, 9380738

33. MAR02043, EC 1.14.14.1
   estradiol-17beta + H+ + NADPH + O2 → 2-hydroxyestradiol-17beta + H2O + NADP+  (endoplasmic reticulum)
   Genes: CYP3A43 or CYP2D6 or CYP3A5 or CYP2C18 or CYP2E1 or CYP2J2 or CYP19A1 or CYP1B1 or CYP2C9 or CYP2C8 or CYP1A1 or CYP1A2 or CYP4B1 or CYP2U1 or CYP3A4 or CYP3A7 or CYP2C19 or CYP2S1 or CYP4F11 or CYP4Z1 or CYP4F12 or CYP4X1 or CYP4F8 or CYP2B6 or CYP2F1 or CYP2A13 or CYP2A7 or CYP2A6
   Evidence: PMID 9380738

34. MAR02047, EC 1.14.13.67
   estradiol-17beta + H+ + NADPH + O2 → 4-hydroxy-17beta-estradiol + H2O + NADP+  (endoplasmic reticulum)
   Genes: CYP3A4
   Evidence: PMID 1449532, 9380738, 9380738, 1449532, 1449532, 9380738, 9380738, 1449532 Closed in the default model.

35. MAR02051, EC 1.14.13.67
   estrone + H+ + NADPH + O2 → 4-hydroxyestrone + H2O + NADP+  (endoplasmic reticulum)
   Genes: CYP3A4
   Evidence: PMID 9380738, 1449532, 9380738, 9380738, 9380738, 1449532, 1449532, 1449532

36. MAR02078, EC 1.11.1.7, 1.11.1.8, 1.11.2.2
   4-hydroxyestrone + H+ + H2O2 ⇌ estrone-3,4-semiquinone + 2 H2O  (endoplasmic reticulum)
   Genes: MPO or TPO or PRDX6 or EPX or LPO

37. MAR02054, EC 1.14.14.1
   estrone + H+ + NADPH + O2 → 16alpha-hydroxyestrone + H2O + NADP+  (endoplasmic reticulum)
   Genes: CYP3A43 or CYP2D6 or CYP3A5 or CYP2C18 or CYP2E1 or CYP2J2 or CYP19A1 or CYP1B1 or CYP2C9 or CYP2C8 or CYP1A1 or CYP1A2 or CYP4B1 or CYP2U1 or CYP3A4 or CYP3A7 or CYP2C19 or CYP2S1 or CYP4F11 or CYP4Z1 or CYP4F12 or CYP4X1 or CYP4F8 or CYP2B6 or CYP2F1 or CYP2A13 or CYP2A7 or CYP2A6
   Evidence: PMID 12038704, 10337002

38. MAR02057, EC 1.14.13.67
   estrone + H+ + NADPH + O2 → 2-hydroxyestrone + H2O + NADP+  (endoplasmic reticulum)
   Genes: CYP3A4
   Evidence: PMID 9380738, 1449532, 9380738, 1449532, 9380738, 1449532, 9380738, 1449532

39. MAR02059, EC 2.1.1.6
   2-hydroxyestrone + SAM ⇌ 2-methoxyestrone + H+ + SAH  (endoplasmic reticulum)
   Genes: COMT or LRRC51 or TOMT
   Evidence: PMID 11559542, 9380738, 11559542, 9380738, 9380738, 11559542, 11559542, 9380738

40. MAR02063, EC 1.11.1.7, 1.11.1.8, 1.11.2.2
   2-hydroxyestrone + H+ + H2O2 ⇌ estrone-2,3-semiquinone + 2 H2O  (endoplasmic reticulum)
   Genes: MPO or TPO or PRDX6 or EPX or LPO

41. MAR02069, EC 2.5.1.18
   2-hydroxyestrone-1-S-glutathione ⇌ estrone-2,3-quinone + GSH  (mitochondria)
   Genes: MGST1 or GSTO2 or GSTP1 or MGST2 or GSTT2 or GSTZ1 or GSTT2B or GSTM1 or GSTM5 or GSTM3 or MGST3 or GSTO1 or HPGDS or GSTM4 or GSTA4 or GSTA3 or GSTA5 or GSTK1 or GSTM2 or GSTA1 or GSTA2
   Evidence: PMID 9380738, 12119004, 12119004, 12119004, 12119004, 9380738, 9380738, 9380738

42. MAR02073, EC 2.5.1.18
   2-hydroxyestrone-4-S-glutathione ⇌ estrone-2,3-quinone + GSH  (mitochondria)
   Genes: MGST1 or GSTO2 or GSTP1 or MGST2 or GSTT2 or GSTZ1 or GSTT2B or GSTM1 or GSTM5 or GSTM3 or MGST3 or GSTO1 or HPGDS or GSTM4 or GSTA4 or GSTA3 or GSTA5 or GSTK1 or GSTM2 or GSTA1 or GSTA2
   Evidence: PMID 9380738

43. MAR02084, EC 2.5.1.18
   4-hydroxyestrone-2-S-glutathione ⇌ estrone-3,4-quinone + GSH  (mitochondria)
   Genes: MGST1 or GSTO2 or GSTP1 or MGST2 or GSTT2 or GSTZ1 or GSTT2B or GSTM1 or GSTM5 or GSTM3 or MGST3 or GSTO1 or HPGDS or GSTM4 or GSTA4 or GSTA3 or GSTA5 or GSTK1 or GSTM2 or GSTA1 or GSTA2
   Evidence: PMID 9380738, 12119004, 12119004, 12119004, 9380738, 12119004, 9380738, 9380738

44. MAR02096, EC 2.5.1.18
   17beta-estradiol-3,4-quinone + GSH ⇌ 4-hydroxy-17beta-estradiol-2-S-glutathione  (mitochondria)
   Genes: MGST1 or GSTO2 or GSTP1 or MGST2 or GSTT2 or GSTZ1 or GSTT2B or GSTM1 or GSTM5 or GSTM3 or MGST3 or GSTO1 or HPGDS or GSTM4 or GSTA4 or GSTA3 or GSTA5 or GSTK1 or GSTM2 or GSTA1 or GSTA2
   Evidence: PMID 12119004, 9380738, 9380738, 12119004, 9380738, 12119004, 9380738, 12119004

45. MAR02107, EC 2.5.1.18
   17beta-estradiol-2,3-quinone + GSH ⇌ 2-hydroxy-17beta-estradiol-4-S-glutathione  (mitochondria)
   Genes: MGST1 or GSTO2 or GSTP1 or MGST2 or GSTT2 or GSTZ1 or GSTT2B or GSTM1 or GSTM5 or GSTM3 or MGST3 or GSTO1 or HPGDS or GSTM4 or GSTA4 or GSTA3 or GSTA5 or GSTK1 or GSTM2 or GSTA1 or GSTA2
   Evidence: PMID 9705753

46. MAR02111, EC 2.5.1.18
   17beta-estradiol-2,3-quinone + GSH ⇌ 2-hydroxy-17beta-estradiol-1-S-glutathione  (mitochondria)
   Genes: MGST1 or GSTO2 or GSTP1 or MGST2 or GSTT2 or GSTZ1 or GSTT2B or GSTM1 or GSTM5 or GSTM3 or MGST3 or GSTO1 or HPGDS or GSTM4 or GSTA4 or GSTA3 or GSTA5 or GSTK1 or GSTM2 or GSTA1 or GSTA2
   Evidence: PMID 9380738

47. MAR02070, EC 2.5.1.18
   2-hydroxyestrone-1-S-glutathione ⇌ estrone-2,3-quinone + GSH  (endoplasmic reticulum)
   Genes: MGST1 or GSTO2 or GSTP1 or MGST2 or GSTT2 or GSTZ1 or GSTT2B or GSTM1 or GSTM5 or GSTM3 or MGST3 or GSTO1 or HPGDS or GSTM4 or GSTA4 or GSTA3 or GSTA5 or GSTK1 or GSTM2 or GSTA1 or GSTA2
   Evidence: PMID 9380738, 12119004, 12119004, 12119004, 12119004, 9380738, 9380738, 9380738

48. MAR02074, EC 2.5.1.18
   2-hydroxyestrone-4-S-glutathione ⇌ estrone-2,3-quinone + GSH  (endoplasmic reticulum)
   Genes: MGST1 or GSTO2 or GSTP1 or MGST2 or GSTT2 or GSTZ1 or GSTT2B or GSTM1 or GSTM5 or GSTM3 or MGST3 or GSTO1 or HPGDS or GSTM4 or GSTA4 or GSTA3 or GSTA5 or GSTK1 or GSTM2 or GSTA1 or GSTA2
   Evidence: PMID 9380738

49. MAR02085, EC 2.5.1.18
   4-hydroxyestrone-2-S-glutathione ⇌ estrone-3,4-quinone + GSH  (endoplasmic reticulum)
   Genes: MGST1 or GSTO2 or GSTP1 or MGST2 or GSTT2 or GSTZ1 or GSTT2B or GSTM1 or GSTM5 or GSTM3 or MGST3 or GSTO1 or HPGDS or GSTM4 or GSTA4 or GSTA3 or GSTA5 or GSTK1 or GSTM2 or GSTA1 or GSTA2
   Evidence: PMID 9380738, 12119004, 12119004, 12119004, 9380738, 12119004, 9380738, 9380738

50. MAR02097, EC 2.5.1.18
   17beta-estradiol-3,4-quinone + GSH ⇌ 4-hydroxy-17beta-estradiol-2-S-glutathione  (endoplasmic reticulum)
   Genes: MGST1 or GSTO2 or GSTP1 or MGST2 or GSTT2 or GSTZ1 or GSTT2B or GSTM1 or GSTM5 or GSTM3 or MGST3 or GSTO1 or HPGDS or GSTM4 or GSTA4 or GSTA3 or GSTA5 or GSTK1 or GSTM2 or GSTA1 or GSTA2
   Evidence: PMID 12119004, 9380738, 9380738, 12119004, 9380738, 12119004, 9380738, 12119004

51. MAR02108, EC 2.5.1.18
   17beta-estradiol-2,3-quinone + GSH ⇌ 2-hydroxy-17beta-estradiol-4-S-glutathione  (endoplasmic reticulum)
   Genes: MGST1 or GSTO2 or GSTP1 or MGST2 or GSTT2 or GSTZ1 or GSTT2B or GSTM1 or GSTM5 or GSTM3 or MGST3 or GSTO1 or HPGDS or GSTM4 or GSTA4 or GSTA3 or GSTA5 or GSTK1 or GSTM2 or GSTA1 or GSTA2
   Evidence: PMID 9705753

52. MAR02112, EC 2.5.1.18
   17beta-estradiol-2,3-quinone + GSH ⇌ 2-hydroxy-17beta-estradiol-1-S-glutathione  (endoplasmic reticulum)
   Genes: MGST1 or GSTO2 or GSTP1 or MGST2 or GSTT2 or GSTZ1 or GSTT2B or GSTM1 or GSTM5 or GSTM3 or MGST3 or GSTO1 or HPGDS or GSTM4 or GSTA4 or GSTA3 or GSTA5 or GSTK1 or GSTM2 or GSTA1 or GSTA2
   Evidence: PMID 9380738

53. MAR02071, EC 2.5.1.18
   2-hydroxyestrone-1-S-glutathione ⇌ estrone-2,3-quinone + GSH  (peroxisome)
   Genes: MGST1 or GSTO2 or GSTP1 or MGST2 or GSTT2 or GSTZ1 or GSTT2B or GSTM1 or GSTM5 or GSTM3 or MGST3 or GSTO1 or HPGDS or GSTM4 or GSTA4 or GSTA3 or GSTA5 or GSTK1 or GSTM2 or GSTA1 or GSTA2
   Evidence: PMID 9380738, 12119004, 12119004, 12119004, 12119004, 9380738, 9380738, 9380738

54. MAR02075, EC 2.5.1.18
   2-hydroxyestrone-4-S-glutathione ⇌ estrone-2,3-quinone + GSH  (peroxisome)
   Genes: MGST1 or GSTO2 or GSTP1 or MGST2 or GSTT2 or GSTZ1 or GSTT2B or GSTM1 or GSTM5 or GSTM3 or MGST3 or GSTO1 or HPGDS or GSTM4 or GSTA4 or GSTA3 or GSTA5 or GSTK1 or GSTM2 or GSTA1 or GSTA2
   Evidence: PMID 9380738

55. MAR02086, EC 2.5.1.18
   4-hydroxyestrone-2-S-glutathione ⇌ estrone-3,4-quinone + GSH  (peroxisome)
   Genes: MGST1 or GSTO2 or GSTP1 or MGST2 or GSTT2 or GSTZ1 or GSTT2B or GSTM1 or GSTM5 or GSTM3 or MGST3 or GSTO1 or HPGDS or GSTM4 or GSTA4 or GSTA3 or GSTA5 or GSTK1 or GSTM2 or GSTA1 or GSTA2
   Evidence: PMID 9380738, 12119004, 12119004, 12119004, 9380738, 12119004, 9380738, 9380738

56. MAR02098, EC 2.5.1.18
   17beta-estradiol-3,4-quinone + GSH ⇌ 4-hydroxy-17beta-estradiol-2-S-glutathione  (peroxisome)
   Genes: MGST1 or GSTO2 or GSTP1 or MGST2 or GSTT2 or GSTZ1 or GSTT2B or GSTM1 or GSTM5 or GSTM3 or MGST3 or GSTO1 or HPGDS or GSTM4 or GSTA4 or GSTA3 or GSTA5 or GSTK1 or GSTM2 or GSTA1 or GSTA2
   Evidence: PMID 12119004, 9380738, 9380738, 12119004, 9380738, 12119004, 9380738, 12119004

57. MAR02109, EC 2.5.1.18
   17beta-estradiol-2,3-quinone + GSH ⇌ 2-hydroxy-17beta-estradiol-4-S-glutathione  (peroxisome)
   Genes: MGST1 or GSTO2 or GSTP1 or MGST2 or GSTT2 or GSTZ1 or GSTT2B or GSTM1 or GSTM5 or GSTM3 or MGST3 or GSTO1 or HPGDS or GSTM4 or GSTA4 or GSTA3 or GSTA5 or GSTK1 or GSTM2 or GSTA1 or GSTA2
   Evidence: PMID 9705753

58. MAR02113, EC 2.5.1.18
   17beta-estradiol-2,3-quinone + GSH ⇌ 2-hydroxy-17beta-estradiol-1-S-glutathione  (peroxisome)
   Genes: MGST1 or GSTO2 or GSTP1 or MGST2 or GSTT2 or GSTZ1 or GSTT2B or GSTM1 or GSTM5 or GSTM3 or MGST3 or GSTO1 or HPGDS or GSTM4 or GSTA4 or GSTA3 or GSTA5 or GSTK1 or GSTM2 or GSTA1 or GSTA2
   Evidence: PMID 9380738

59. MAR02089, EC 1.11.1.7, 1.11.1.8, 1.11.2.2
   17beta-estradiol-3,4-semiquinone + 2 H2O ⇌ 4-hydroxy-17beta-estradiol + H2O2  (lysosome)
   Genes: MPO or TPO or PRDX6 or EPX or LPO

60. MAR02091
   17beta-estradiol-3,4-semiquinone + O2 → 17beta-estradiol-3,4-quinone + O2-  (cytosol)
   Evidence: PMID 9380738, 9380738, 9380738

61. MAR02100, EC 1.11.1.7, 1.11.1.8, 1.11.2.2
   17beta-estradiol-2,3-semiquinone + 2 H2O ⇌ 2-hydroxyestradiol-17beta + H+ + H2O2  (lysosome)
   Genes: MPO or TPO or PRDX6 or EPX or LPO

62. MAR02102
   17beta-estradiol-2,3-semiquinone + O2 → 17beta-estradiol-2,3-quinone + H+ + O2-  (cytosol)
   Evidence: PMID 9380738, 9380738, 9380738